SRR9222043.asm1 (Gibbons-Lab/2021_microbiome_course_data): Purine and Pyrimidine Biosynthesis
Organism: an organism or community that the file does not name
29 reactions and 32 genes.
The model file names no subsystems; reactions are grouped by the subsystem or pathway that their identifiers have in BiGG, VMH, KEGG or MetaCyc, so a group may be only a fragment of its pathway.

- 5-amino-1-(5-phospho-D-ribosyl)imidazole-4-carboxylate <=> 5-phosphoribosyl-5-carboxyaminoimidazole in the cytosol. Phosphoribosylaminoimidazole carboxylase (mutase rxn) (EC 5.4.99.18), encoded by k141_45_123. Rhea 13193, 13194; KEGG R07405; MetaNetX MNXR95645.
- L-Aspartate + Carbamoyl phosphate => N-Carbamoyl-L-aspartate + H+ + Phosphate in the cytosol. Aspartate carbamoyltransferase (EC 2.1.3.2), encoded by k141_166_32 or k141_166_33 or k141_166_35 or (k141_166_32 and k141_166_33). Rhea 20013, 20014; KEGG R01397; MetaNetX MNXR96080.
- (S)-Dihydroorotate + H2O <=> N-Carbamoyl-L-aspartate + H+ in the cytosol. Dihydroorotase (EC 3.5.2.3), encoded by k141_166_32 or k141_166_33. Rhea 24296, 24297; KEGG R01993; MetaNetX MNXR97428.
- ATP + L-Glutamine + H2O + UTP => ADP + CTP + L-Glutamate + 2 H+ + Phosphate in the cytosol. CTP synthase (glutamine) (EC 6.3.4.2), encoded by k141_128_29 or k141_197_40. Rhea 26426, 26427; KEGG R00573; MetaNetX MNXR96945.
- (S)-Dihydroorotate + Ubiquinone-8 => Orotate + Ubiquinol-8 in the cytosol. Dihydoorotic acid dehydrogenase (quinone8), encoded by k141_166_36. Rhea 28687, 28688; MetaNetX MNXR97418.
- Orotidine 5'-phosphate + Diphosphate <=> Orotate + 5-Phospho-alpha-D-ribose 1-diphosphate in the cytosol. Orotate phosphoribosyltransferase (EC 2.4.2.10), encoded by k141_166_38. Rhea 10380, 10381; KEGG R01870; MetaNetX MNXR102231.
- L-Glutamine + H2O + 5-Phospho-alpha-D-ribose 1-diphosphate => L-Glutamate + Diphosphate + 5-Phospho-beta-D-ribosylamine in the cytosol. Glutamine phosphoribosyldiphosphate amidotransferase (EC 2.4.2.14), encoded by k141_45_133. Rhea 14905, 14906; KEGG R01072; MetaNetX MNXR100287.
- ATP + Glycine + 5-Phospho-beta-D-ribosylamine <=> ADP + N1-(5-Phospho-D-ribosyl)glycinamide + H+ + Phosphate in the cytosol. Phosphoribosylglycinamide synthase (EC 6.3.4.13), encoded by k141_45_134 or k141_45_137. KEGG R04144; MetaNetX MNXR103139.
- 10-Formyltetrahydrofolate + N1-(5-Phospho-D-ribosyl)glycinamide <=> N2-Formyl-N1-(5-phospho-D-ribosyl)glycinamide + H+ + 5,6,7,8-Tetrahydrofolate in the cytosol. Phosphoribosylglycinamide formyltransferase (EC 2.1.2.2), encoded by k141_116_52 or k141_45_134 or k141_45_135 or k141_45_137. Rhea 15053, 15054; KEGG R04325; MetaNetX MNXR99623.
- ATP + N2-Formyl-N1-(5-phospho-D-ribosyl)glycinamide + L-Glutamine + H2O => ADP + 2-(Formamido)-N1-(5-phospho-D-ribosyl)acetamidine + L-Glutamate + 2 H+ + Phosphate in the cytosol. Phosphoribosylformylglycinamidine synthase (EC 6.3.5.3), encoded by k141_45_131 or k141_45_132 or (k141_45_131 and k141_45_132). Rhea 17129, 17130; MetaNetX MNXR138721.
- ATP + 2-(Formamido)-N1-(5-phospho-D-ribosyl)acetamidine => ADP + 5-amino-1-(5-phospho-D-ribosyl)imidazole + H+ + Phosphate in the cytosol. Phosphoribosylaminoimidazole synthase (EC 6.3.3.1), encoded by k141_45_134 or k141_45_137. Rhea 23032, 23033; MetaNetX MNXR138720.
- 5-amino-1-(5-phospho-D-ribosyl)imidazole + ATP + Bicarbonate => 5-phosphoribosyl-5-carboxyaminoimidazole + ADP + H+ + Phosphate in the cytosol. Phosphoribosylaminoimidazole carboxylase (EC 6.3.4.18), encoded by k141_45_123 or k141_45_124. Rhea 19317, 19318; MetaNetX MNXR95644.
- 10-Formyltetrahydrofolate + 5-Amino-1-(5-Phospho-D-ribosyl)imidazole-4-carboxamide <=> 5-Formamido-1-(5-phospho-D-ribosyl)imidazole-4-carboxamide + 5,6,7,8-Tetrahydrofolate in the cytosol. Phosphoribosylaminoimidazolecarboxamide formyltransferase (EC 2.1.2.3), encoded by k141_45_136. Rhea 22192, 22193; KEGG R04560; MetaNetX MNXR95639.
- H2O + IMP <=> 5-Formamido-1-(5-phospho-D-ribosyl)imidazole-4-carboxamide in the cytosol. IMP cyclohydrolase (EC 2.1.2.3, 3.5.4.10), encoded by k141_45_136. Rhea 18445, 18446; KEGG R01127; MetaNetX MNXR100783.
- ATP + Formate + N1-(5-Phospho-D-ribosyl)glycinamide => ADP + N2-Formyl-N1-(5-phospho-D-ribosyl)glycinamide + H+ + Phosphate in the cytosol. GAR transformylase-T (EC 2.1.2.-), encoded by k141_45_124 or k141_45_135. Rhea 24829, 24830; KEGG R06974; MetaNetX MNXR100042.
- (S)-Dihydroorotate + Menaquinone 8 => Menaquinol 8 + Orotate in the cytosol. Dihydroorotic acid (menaquinone-8), encoded by k141_166_36. Rhea 29199, 29200; MetaNetX MNXR97421.
- (S)-Dihydroorotate + O2 => Hydrogen peroxide + Orotate in the cytosol. Dihydoorotic acid dehydrogenase  irreversible (EC 1.3.99.11), encoded by k141_166_36. Rhea 15441, 15442; MetaNetX MNXR97426.
- H+ + Orotidine 5'-phosphate => CO2 + UMP in the cytosol. Orotidine-5'-phosphate decarboxylase (EC 4.1.1.23), encoded by k141_166_37 or k141_166_38. Rhea 11596, 11597; KEGG R00965; MetaNetX MNXR102190.
- 5-amino-1-(5-phospho-D-ribosyl)imidazole-4-carboxylate + L-Aspartate + ATP => (S)-2-[5-Amino-1-(5-phospho-D-ribosyl)imidazole-4-carboxamido]succinate + ADP + H+ + Phosphate in the cytosol. Phosphoribosylaminoimidazolesuccinocarboxamide synthase (EC 6.3.2.6), encoded by k141_45_129. Rhea 22628, 22629; KEGG R04591; MetaNetX MNXR108987.
- (S)-2-[5-Amino-1-(5-phospho-D-ribosyl)imidazole-4-carboxamido]succinate <=> 5-Amino-1-(5-Phospho-D-ribosyl)imidazole-4-carboxamide + Fumarate in the cytosol. Adenylosuccinate lyase (EC 4.3.2.2), encoded by k141_45_125. Rhea 23920, 23921; KEGG R04559; MetaNetX MNXR108966.
- N6-(1,2-Dicarboxyethyl)-AMP <=> AMP + Fumarate in the cytosol. Adenylsuccinate lyase (EC 4.3.2.2), encoded by k141_45_125. Rhea 16853, 16854; KEGG R01083; MetaNetX MNXR95493.
- Alpha-D-Ribose 5-phosphate + Uracil <=> H2O + Pseudouridine 5 phosphate in the cytosol. YUMP synthetase, encoded by k141_109_22 or k141_166_111 or (k141_116_24 and k141_166_30 and k141_21_22). MetaNetX MNXR103310.
- H2O + NAD+ + Uracil <=> Barbiturate + H+ + NADH in the cytosol. MNXR70450, no gene assigned.
- L-Aspartate + GTP + IMP => N6-(1,2-Dicarboxyethyl)-AMP + GDP + 2 H+ + Phosphate in the cytosol. Adenylosuccinate synthase (EC 6.3.4.4), encoded by k141_178_53. Rhea 15753, 15754; KEGG R01135; MetaNetX MNXR95495.
- DATP + GMP <=> DADP + GDP in the cytosol. Guanylate kinase  GMPdATP (EC 2.7.4.8), encoded by k141_116_56. MetaNetX MNXR100145.
- GMP + 2 H+ + NADPH => IMP + NADP+ + Ammonium in the cytosol. GMP reductase (EC 1.7.1.7), encoded by k141_45_91. Rhea 17185, 17186; KEGG R01134; MetaNetX MNXR100382.
- H2O + IMP + NAD+ => H+ + NADH + Xanthosine 5'-phosphate in the cytosol. IMP dehydrogenase (EC 1.1.1.205), encoded by k141_191_61. Rhea 11708, 11709; KEGG R01130; MetaNetX MNXR100830.
- ATP + Ammonium + Xanthosine 5'-phosphate => AMP + GMP + 2 H+ + Diphosphate in the cytosol. GMP synthase (EC 6.3.5.2), encoded by k141_178_13 or k141_88_8. Rhea 18301, 18302; KEGG R01230; MetaNetX MNXR100383.
- ATP + L-Glutamine + H2O + Xanthosine 5'-phosphate => AMP + L-Glutamate + GMP + 2 H+ + Diphosphate in the cytosol. GMP synthase (EC 6.3.5.2), encoded by k141_175_16 or k141_178_13 or k141_88_8. Rhea 11680, 11681; KEGG R01231; MetaNetX MNXR100384.

Genes: k141_45_125, k141_178_53, k141_45_136, k141_45_123, k141_45_124, k141_166_32, k141_166_33, k141_166_35, k141_128_29, k141_197_40, k141_166_36, k141_116_52, k141_45_134, k141_45_135, k141_45_137, k141_116_56, k141_45_133, k141_45_91, k141_178_13, k141_88_8, k141_175_16, k141_191_61, k141_166_37, k141_166_38, k141_45_129, k141_45_131, k141_45_132, k141_109_22, k141_166_111, k141_116_24, k141_166_30, k141_21_22